Propanoate metabolism - Arthrobacter sp. Hiyo8
KEGG pathway arh00640
Organism: Arthrobacter sp. Hiyo8 (Prokaryotes > Bacteria > Actinomycetota > Arthrobacter)
Projected from a reference pathway through KEGG orthologs, so not all of it need apply to this organism.
Class: Metabolism > Carbohydrate metabolism

Reactions
- Propenoyl-CoA <=> 3-Hydroxypropionyl-CoA. 3-Hydroxypropionyl-CoA <=> Propenoyl-CoA + H2O (R03045, EC 4.2.1.17). Catalysed by enoyl-CoA hydratase: AHiyo8_29970.
- 3-Oxopropanoate => Acetyl-CoA. 3-Oxopropanoate + CoA + NAD+ <=> Acetyl-CoA + CO2 + NADH + H+ (R00705, EC 1.2.1.18, 1.2.1.27). Catalysed by malonate-semialdehyde dehydrogenase (acetylating) / methylmalonate-semialdehyde dehydrogenase: AHiyo8_22170, AHiyo8_30030.
- 3-Oxopropanoate => Acetyl-CoA. 3-Oxopropanoate + CoA + NADP+ <=> Acetyl-CoA + CO2 + NADPH + H+ (R00706, EC 1.2.1.18). Catalysed by malonate-semialdehyde dehydrogenase (acetylating) / methylmalonate-semialdehyde dehydrogenase: AHiyo8_22170, AHiyo8_30030.
- Propanoyl-CoA => (S)-Methylmalonyl-CoA. ATP + Propanoyl-CoA + HCO3- <=> ADP + Orthophosphate + (S)-Methylmalonyl-CoA (R01859, EC 6.4.1.3). Catalysed by propionyl-CoA carboxylase beta subunit: AHiyo8_15950; acetyl-CoA/propionyl-CoA/long-chain acyl-CoA carboxylase, biotin carboxylase, biotin carboxyl carrier protein: AHiyo8_14430, AHiyo8_16050, AHiyo8_34360.
- Oxaloacetate + Propanoyl-CoA <=> 2-Methylcitrate. 2-Methylcitrate + CoA <=> Propanoyl-CoA + Oxaloacetate + H2O (R00931, EC 2.3.3.5). Catalysed by 2-methylcitrate synthase: AHiyo8_12590.
- 2-Methylcitrate => (Z)-But-2-ene-1,2,3-tricarboxylate. 2-Methylcitrate <=> (Z)-But-2-ene-1,2,3-tricarboxylate + H2O (R04424, EC 4.2.1.79). Catalysed by 2-methylcitrate dehydratase: AHiyo8_12570, AHiyo8_12580.
- (Z)-But-2-ene-1,2,3-tricarboxylate <=> (2S,3R)-3-Hydroxybutane-1,2,3-tricarboxylate. (2S,3R)-3-Hydroxybutane-1,2,3-tricarboxylate <=> (Z)-But-2-ene-1,2,3-tricarboxylate + H2O (R04425, EC 4.2.1.99). Catalysed by aconitate hydratase A / 2-methylisocitrate dehydratase: AHiyo8_10730, AHiyo8_10740.
- (2S,3R)-3-Hydroxybutane-1,2,3-tricarboxylate <=> Succinate. (2S,3R)-3-Hydroxybutane-1,2,3-tricarboxylate <=> Pyruvate + Succinate (R00409, EC 4.1.3.30). Catalysed by isocitrate/methylisocitrate lyase: AHiyo8_28710.
- Propanoyl-CoA <=> Propionyladenylate. Propionyladenylate + CoA <=> AMP + Propanoyl-CoA (R00926, EC 6.2.1.1). Catalysed by acetyl-CoA synthetase: AHiyo8_25260, AHiyo8_29940, AHiyo8_44510.
- Propionyladenylate <=> Propanoate. ATP + Propanoate <=> Diphosphate + Propionyladenylate (R01354, EC 6.2.1.1). Catalysed by acetyl-CoA synthetase: AHiyo8_25260, AHiyo8_29940, AHiyo8_44510.
- Thiamin diphosphate + 2-Oxobutanoate => 2-(alpha-Hydroxypropyl)thiamine diphosphate. 2-Oxobutanoate + Thiamin diphosphate <=> 2-(alpha-Hydroxypropyl)thiamine diphosphate + CO2 (R10996, EC 1.2.4.4). Catalysed by 2-oxoisovalerate dehydrogenase E1 component subunit alpha: AHiyo8_14510, AHiyo8_37680, AHiyo8_46810, AHiyo8_57370; 2-oxoisovalerate dehydrogenase E1 component subunit beta: AHiyo8_14500, AHiyo8_37700, AHiyo8_46820, AHiyo8_46830, AHiyo8_57360.
- 2-(alpha-Hydroxypropyl)thiamine diphosphate + Enzyme N6-(lipoyl)lysine <=> Enzyme N6-(S-propyldihydrolipoyl)lysine + Thiamin diphosphate (R10997, EC 1.2.4.4). Catalysed by 2-oxoisovalerate dehydrogenase E1 component subunit alpha: AHiyo8_14510, AHiyo8_37680, AHiyo8_46810, AHiyo8_57370; 2-oxoisovalerate dehydrogenase E1 component subunit beta: AHiyo8_14500, AHiyo8_37700, AHiyo8_46820, AHiyo8_46830, AHiyo8_57360.
- Enzyme N6-(S-propyldihydrolipoyl)lysine => Enzyme N6-(dihydrolipoyl)lysine + Propanoyl-CoA. Propanoyl-CoA + Enzyme N6-(dihydrolipoyl)lysine <=> CoA + Enzyme N6-(S-propyldihydrolipoyl)lysine (R10998, EC 2.3.1.168). Catalysed by 2-oxoisovalerate dehydrogenase E2 component (dihydrolipoyl transacylase): AHiyo8_14480, AHiyo8_37710, AHiyo8_46860.
- Enzyme N6-(dihydrolipoyl)lysine => Enzyme N6-(lipoyl)lysine. Enzyme N6-(dihydrolipoyl)lysine + NAD+ <=> Enzyme N6-(lipoyl)lysine + NADH + H+ (R07618, EC 1.8.1.4). Catalysed by dihydrolipoyl dehydrogenase: AHiyo8_11290.
- Propanoate <=> Propanoyl phosphate. ATP + Propanoate <=> ADP + Propanoyl phosphate (R01353, EC 2.7.2.1). Catalysed by acetate kinase: AHiyo8_08280.
- beta-Alanine <=> 3-Oxopropanoate. beta-Alanine + 2-Oxoglutarate <=> 3-Oxopropanoate + L-Glutamate (R00908, EC 2.6.1.19). Catalysed by 4-aminobutyrate aminotransferase: AHiyo8_pI68050; 4-aminobutyrate aminotransferase / (S)-3-amino-2-methylpropionate transaminase / 5-aminovalerate transaminase: AHiyo8_48110.
- Acetyl-CoA => Malonyl-CoA. ATP + Acetyl-CoA + HCO3- <=> ADP + Orthophosphate + Malonyl-CoA (R00742, EC 6.4.1.2). Catalysed by acetyl-CoA/propionyl-CoA/long-chain acyl-CoA carboxylase, biotin carboxylase, biotin carboxyl carrier protein: AHiyo8_14430, AHiyo8_16050, AHiyo8_34360.
- (S)-Methylmalonate semialdehyde => Propanoyl-CoA. (S)-Methylmalonate semialdehyde + CoA + NAD+ <=> Propanoyl-CoA + CO2 + NADH + H+ (R00935, EC 1.2.1.27). Catalysed by malonate-semialdehyde dehydrogenase (acetylating) / methylmalonate-semialdehyde dehydrogenase: AHiyo8_22170, AHiyo8_30030.
- Succinate <=> Succinyl-CoA. ATP + Succinate + CoA <=> ADP + Orthophosphate + Succinyl-CoA (R00405, EC 6.2.1.5). Catalysed by succinyl-CoA synthetase alpha subunit: AHiyo8_22250; succinyl-CoA synthetase beta subunit: AHiyo8_22260.

Modules complete in this genome
- Methylcitrate cycle (M00982)
